Phenylalanine, tyrosine and tryptophan biosynthesis in Corynebacterium pseudotuberculosis PAT10
Subsystem of Path2Models BMID000000142157, a genome-scale metabolic model of Corynebacterium pseudotuberculosis PAT10. It holds 29 reactions and 22 genes.
The model assigns no subsystems; reactions are grouped by the KEGG pathway of their KEGG reaction, so a group may be only a fragment of its pathway. Arrows are two-way because the pipeline did not curate directions.

1. L-serine hydro-lyase [adding 1-C-(indol-3-yl)glycerol 3-phosphate; L-tryptophan and glyceraldehyde-3-phosphate-forming] (MNXR5139_i), EC 4.2.1.20
   H2O + D-glyceraldehyde 3-phosphate + L-tryptophan zwitterion ⇌ L-serine + (1S,2R)-1-C-(indol-3-yl)glycerol 3-phosphate(2-)  (intracellular)
   Genes: CpPAT10_2090 or CpPAT10_2091

2. (1S,2R)-1-C-(indol-3-yl)glycerol 3-phosphate D-glyceraldehyde-3-phosphate-lyase (MNXR5141_i), EC 4.1.2.8, 4.2.1.20
   indole + D-glyceraldehyde 3-phosphate ⇌ (1S,2R)-1-C-(indol-3-yl)glycerol 3-phosphate(2-)  (intracellular)
   Genes: CpPAT10_2091

3. 1-(2-Carboxyphenylamino)-1-deoxy-D-ribulose-5-phosphate carboxy-lyase(cyclizing) (MNXR3091_i), EC 4.1.1.48
   H(+) + 1-(2-carboxylatophenylamino)-1-deoxy-D-ribulose 5-phosphate(3-) ⇌ CO(2) + H2O + (1S,2R)-1-C-(indol-3-yl)glycerol 3-phosphate(2-)  (intracellular)
   Genes: CpPAT10_1347 or CpPAT10_2089

4. prephenate hydro-lyase (decarboxylating; phenylpyruvate-forming) (MNXR4404_i), EC 1.3.1.12, 4.2.1.51, 4.2.1.91
   H(+) + prephenate ⇌ CO(2) + H2O + keto-phenylpyruvate  (intracellular)
   Genes: CpPAT10_1986

5. L-arogenate hydro-lyase (decarboxylating; L-phenylalanine-forming) (MNXR8552_i), EC 4.2.1.51, 4.2.1.91
   H(+) + L-arogenate(1-) ⇌ CO(2) + H2O + L-phenylalanine  (intracellular)
   Genes: CpPAT10_1986

6. Prephenate:NAD+ oxidoreductase(decarboxylating) (MNXR4402_i), EC 1.3.1.12, 1.3.1.43, 1.3.1.52
   prephenate + NAD(+) ⇌ NADH(2-) + CO(2) + 3-(4-hydroxyphenyl)pyruvate  (intracellular)
   Genes: CpPAT10_0132

7. L-tyrosine:2-oxoglutarate aminotransferase (MNXR32524_i), EC 2.6.1.1, 2.6.1.5, 2.6.1.57, 2.6.1.9
   2-oxoglutarate + L-tyrosine zwitterion ⇌ 3-(4-hydroxyphenyl)pyruvate + L-glutamate  (intracellular)
   Genes: CpPAT10_0121 or CpPAT10_1357 or CpPAT10_1491

8. Prephenate:NADP+ oxidoreductase(decarboxylating) (MNXR4403_i), EC 1.3.1.13, 1.3.1.43
   CO(2) + 3-(4-hydroxyphenyl)pyruvate + NADPH ⇌ NADP(+) + prephenate  (intracellular)
   Genes: CpPAT10_0132

9. Shikimate:NADP+ 3-oxidoreductase (MNXR55917_i), EC 1.1.1.25, 1.1.1.282
   H(+) + NADPH + 3-Dehydroshikimate ⇌ NADP(+) + shikimate  (intracellular)
   Genes: CpPAT10_0799 or CpPAT10_1142

10. ATP:shikimate 3-phosphotransferase (MNXR4842_i), EC 2.7.1.71
   H(+) + 3-phosphoshikimate + ADP ⇌ ATP + shikimate  (intracellular)
   Genes: CpPAT10_1139

11. Shikimate:pyrroloquinoline-quinone 3-oxidoreductase (MNXR59365_i), EC 1.1.5.8, 1.1.99.25
   3-Dehydroshikimate + pyrroloquinoline quinol(3-) ⇌ pyrroloquinoline quinone + shikimate  (intracellular)
   Genes: CpPAT10_0799 or CpPAT10_1142

12. shikimate:NAD+ 3-oxidoreductase (MNXR56274_i), EC 1.1.1.-, 1.1.1.25, 1.1.1.282
   H(+) + NADH(2-) + 3-Dehydroshikimate ⇌ shikimate + NAD(+)  (intracellular)
   Genes: CpPAT10_0799 or CpPAT10_1142

13. L-phenylalanine:NAD+ oxidoreductase (deaminating) (MNXR7121_i), EC 1.4.1.20, 1.4.1.9
   H2O + NAD(+) + L-phenylalanine ⇌ H(+) + NADH(2-) + NH4(+) + keto-phenylpyruvate  (intracellular)
   Genes: CpPAT10_0121 or CpPAT10_1357 or CpPAT10_1491

14. chorismate pyruvate-lyase (amino-accepting; anthranilate-forming) (MNXR729_i), EC 4.1.3.27
   H(+) + anthranilate + H2O + pyruvate ⇌ NH4(+) + chorismate(2-)  (intracellular)
   Genes: CpPAT10_2086 or CpPAT10_2087

15. 5-O-(1-Carboxyvinyl)-3-phosphoshikimate phosphate-lyase (chorismate-forming) (MNXR1160_i), EC 4.2.3.5
   chorismate(2-) + phosphate ⇌ 5-O-(1-carboxylatovinyl)-3-phosphonatoshikimate  (intracellular)
   Genes: CpPAT10_1140

16. Phosphoenolpyruvate:3-phosphoshikimate 5-O-(1-carboxyvinyl)-transferase (MNXR4464_i), EC 2.5.1.19
   3-phosphoshikimate + phosphoenolpyruvate ⇌ 5-O-(1-carboxylatovinyl)-3-phosphonatoshikimate + phosphate  (intracellular)
   Genes: CpPAT10_0530

17. Chorismate pyruvate-lyase (amino-accepting) (MNXR32743_i), EC 4.1.3.27
   H(+) + anthranilate + pyruvate + L-glutamate ⇌ chorismate(2-) + L-glutamine zwitterion  (intracellular)
   Genes: CpPAT10_2086 or CpPAT10_2087

18. Chorismate pyruvatemutase (MNXR1159_i), EC 5.4.99.5
   chorismate(2-) ⇌ prephenate  (intracellular)
   Genes: CpPAT10_0641

19. L-Phenylalanine:oxygen oxidoreductase (deaminating) (MNXR10200_i), EC 1.4.3.2
   H2O + dioxygen + L-phenylalanine ⇌ NH4(+) + keto-phenylpyruvate + hydrogen peroxide  (intracellular)
   Genes: CpPAT10_0121 or CpPAT10_1357 or CpPAT10_1491

20. L-Tyrosine:oxygen oxidoreductase (deaminating) (MNXR14134_i), EC 1.4.3.2
   H(+) + H2O + dioxygen + L-tyrosine zwitterion ⇌ H(+) + NH4(+) + 3-(4-hydroxyphenyl)pyruvate + hydrogen peroxide  (intracellular)
   Genes: CpPAT10_0121 or CpPAT10_1357 or CpPAT10_1491

21. L-tyrosine:pyruvate aminotransferase (MNXR18726_i), EC 2.6.1.58
   pyruvate + L-tyrosine zwitterion ⇌ 3-(4-hydroxyphenyl)pyruvate + L-alanine zwitterion  (intracellular)
   Genes: CpPAT10_0121 or CpPAT10_1357 or CpPAT10_1491

22. L-phenylalanine:pyruvate aminotransferase (MNXR8072_i), EC 2.6.1.58
   pyruvate + L-phenylalanine ⇌ keto-phenylpyruvate + L-alanine zwitterion  (intracellular)
   Genes: CpPAT10_0121 or CpPAT10_1357 or CpPAT10_1491

23. L-Phenylalanine:2-oxoglutarate aminotransferase (MNXR32168_i), EC 2.6.1.1, 2.6.1.24, 2.6.1.42, 2.6.1.5, 2.6.1.57, 2.6.1.58, 2.6.1.60, 2.6.1.7, 2.6.1.9
   2-oxoglutarate + L-phenylalanine ⇌ keto-phenylpyruvate + L-glutamate  (intracellular)
   Genes: CpPAT10_0121 or CpPAT10_1357 or CpPAT10_1491

24. L-serine hydro-lyase (adding indole; L-tryptophan-forming) (MNXR5140_i), EC 4.2.1.122, 4.2.1.20
   H2O + L-tryptophan zwitterion ⇌ indole + L-serine  (intracellular)
   Genes: CpPAT10_2090 or CpPAT10_2091

25. Phosphoenolpyruvate:D-erythrose-4-phosphate C-(1-carboxyvinyl)transferase (phosphate hydrolysing, 2-carboxy-2-oxoethyl-forming) (MNXR1486_i), EC 2.5.1.54, 4.1.2.15
   H2O + D-erythrose 4-phosphate(2-) + phosphoenolpyruvate ⇌ 7-phospho-2-dehydro-3-deoxy-D-arabino-heptonate + phosphate  (intracellular)
   Genes: CpPAT10_1409

26. 2-Dehydro-3-deoxy-D-arabino-heptonate 7-phosphate phosphate-lyase (cyclyzing) (MNXR1594_i), EC 4.2.3.4, 4.6.1.3
   (-)-3-dehydroquinate + phosphate ⇌ 7-phospho-2-dehydro-3-deoxy-D-arabino-heptonate  (intracellular)
   Genes: CpPAT10_1138

27. N-(5-Phospho-D-ribosyl)anthranilate:pyrophosphate phosphoribosyl-transferase (MNXR55047_i), EC 2.4.2.18
   anthranilate + 5-phosphoribosyl diphosphate ⇌ diphosphate(3-) + N-(5-phosphonato-beta-D-ribosyl)anthranilate  (intracellular)
   Genes: CpPAT10_2088

28. N-(5-Phospho-beta-D-ribosyl)anthranilate ketol-isomerase (MNXR4422_i), EC 5.3.1.24
   N-(5-phosphonato-beta-D-ribosyl)anthranilate ⇌ 1-(2-carboxylatophenylamino)-1-deoxy-D-ribulose 5-phosphate(3-)  (intracellular)
   Genes: CpPAT10_1352 or CpPAT10_2089

29. 3-Dehydroquinate hydro-lyase (MNXR55233_i), EC 4.2.1.10
   H2O + 3-Dehydroshikimate ⇌ (-)-3-dehydroquinate  (intracellular)
   Genes: CpPAT10_1137